180332.6 (emmamglass/ProbioticsAndWomensHealth): Chlorocyclohexane and chlorobenzene degradation
Organism: Robinsoniella peoriensis
6 reactions and 5 genes.
The model file names no subsystems; reactions are grouped by the subsystem or pathway that their identifiers have in BiGG, VMH, KEGG or MetaCyc, so a group may be only a fragment of its pathway.
The model names genes by KEGG entries, such as cpy:Cphy_3817. These are probably homologs, not this organism's own genes.

1. Chloroacetic acid halidohydrolase (rxn03599_c), EC 3.8.1.2, 3.8.1.3
   H2O + Chloroacetic acid ⇌ Cl- + H+ + Glycolate  (cytosol)
   Genes: cpy:Cphy_3817 or tce:A3L02_08800

2. rxn03691 (rxn03691_c), EC 5.5.1.1
   3-Chloro-cis,cis-muconate + H+ ⇌ Protoanemonin + CO2 + Cl-  (cytosol)
   Genes: amim:MIM_c30880 or psuu:Psuf_018500

3. LINB2-RXN (rxn20041_c), EC 3.8.1.5
   2,4,5-Trichloro-2,5-cyclohexadiene-1-ol + H2O ⇌ 2,5-Dichloro-2,5-cyclohexadiene-1,4-diol + H+ + Cl-  (cytosol)
   Genes: dia:Dtpsy_1592

4. 1,3,4,6-Tetrachloro-1,4-cyclohexadiene chlorohydrolase (rxn20040_c), EC 3.8.1.5
   1,3,4,6-Tetrachloro-1,4-cyclohexadiene + H2O ⇌ H+ + Cl- + 2,4,5-Trichloro-2,5-cyclohexadiene-1-ol  (cytosol)
   Genes: dia:Dtpsy_1592

5. beta-hexachlorocyclohexane halidohydrolase (rxn07484_c), EC 3.8.1.5
   beta-BHC + H2O ⇌ beta-2,3,4,5,6-Pentachlorocyclohexanol + H+ + Cl-  (cytosol)
   Genes: dia:Dtpsy_1592

6. beta-2,3,4,5,6-Pentachlorocyclohexanol halidohydrolase (rxn07485_c), EC 3.8.1.5
   H2O + beta-2,3,4,5,6-Pentachlorocyclohexanol ⇌ beta-2,3,5,6-Tetrachloro-1,4-cyclohexanediol + H+ + Cl-  (cytosol)
   Genes: dia:Dtpsy_1592

Genes: cpy:Cphy_3817, tce:A3L02_08800, amim:MIM_c30880, psuu:Psuf_018500, dia:Dtpsy_1592